One subsystem of AGORA2 Helicobacter pylori HP250BFiii, a genome-scale metabolic model of Helicobacter pylori HP250BFiii, version 2.01: 3 reactions and 4 genes.
Reactions are grouped by the subsystem they have in other AGORA2 strains.

reaction | equation | compartment | EC | gene rule | PMID
Imidazole Acetaldeyde Dehydrogenase | H2O + imidazole-4-acetaldehyde + NAD+ → 2 H+ + imidazol-4-ylacetate + NADH | cytoplasm | 1.2.1.3 | WP_001950236.1 | -
iad[c] amidohydrolase | H2O + Indole-3-acetamide → indole-3-acetate + Ammonium | cytoplasm | 3.5.1.4 | HMPREF1445_RS03895 | -
Imidazolonepropionase | 4-Imidazolone-5-propanoate + H2O → N-Formimidoyl-L-glutamate + H+ | cytoplasm | 3.5.2.7 | HMPREF1445_RS08855 or WP_025448449.1 | -

Genes: WP_001950236.1, HMPREF1445_RS03895, HMPREF1445_RS08855, WP_025448449.1

Subsystem: Histidine metabolism